AA7 (Toepfer-Lab/C7-maize-syncom): Threonine and Lysine Metabolism
Organism: an organism or community that the file does not name
18 reactions and 25 genes.
The model file names no subsystems; reactions are grouped by the subsystem or pathway that their identifiers have in BiGG, VMH, KEGG or MetaCyc, so a group may be only a fragment of its pathway.

1. Aspartate kinase (ASPK), EC 2.7.2.4
   L-Aspartate + ATP <-> 4-Phospho-L-aspartate + ADP  (cytosol)
   Genes: WP_027921100.1

2. Aspartate-semialdehyde dehydrogenase (ASAD), EC 1.2.1.11
   L-Aspartate 4-semialdehyde + NADP+ + Phosphate <-> 4-Phospho-L-aspartate + H+ + NADPH  (cytosol)
   Genes: WP_079227077.1 or WP_079227078.1

3. L-allo-threonine dehydrogenase (ATHRDHr), EC 1.1.1.381
   L-Allo-threonine + NADP+ <-> L-2-Amino-3-oxobutanoate + H+ + NADPH  (cytosol)
   Genes: WP_079228551.1 or WP_079228558.1 or WP_079229744.1 or WP_079229897.1

4. L-2-amino-3-oxobutanoate decarboxylation (spontaneous) (AOBUTDs), EC 1.1.1.381
   L-2-Amino-3-oxobutanoate + H+ -> Aminoacetone + CO2  (cytosol)
   Genes: none (spontaneous)

5. Aminopropanol dehydrogenase reversible (APPLDHr), EC 1.1.1.75, 2.3.1.37
   Aminoacetone + H+ + NADH <-> 1-Aminopropan-2-ol + NAD+  (cytosol)

6. Homoserine dehydrogenase (NADPH) (HSDy), EC 1.1.1.3
   L-Homoserine + NADP+ <-> L-Aspartate 4-semialdehyde + H+ + NADPH  (cytosol)
   Genes: WP_060485691.1

7. Dihydrodipicolinate synthase (DHDPS)
   L-Aspartate 4-semialdehyde + Pyruvate -> 2,3-Dihydrodipicolinate + 2 H2O + H+  (cytosol)
   Genes: WP_027919938.1 or WP_079227906.1 or WP_079228190.1 or WP_079228619.1 or WP_079229292.1

8. Dihydrodipicolinate reductase (NADPH) (DHDPRy), EC 1.3.1.26
   2,3-Dihydrodipicolinate + H+ + NADPH -> NADP+ + 2,3,4,5-Tetrahydrodipicolinate  (cytosol)
   Genes: WP_079226469.1

9. Tetrahydrodipicolinate succinylase (THDPS), EC 2.3.1.117
   H2O + Succinyl-CoA + 2,3,4,5-Tetrahydrodipicolinate -> CoA + N-Succinyl-2-L-amino-6-oxoheptanedioate  (cytosol)
   Genes: WP_027920042.1

10. Succinyldiaminopimelate transaminase (SDPTA), EC 2.6.1.17
   2-Oxoglutarate + N-Succinyl-LL-2,6-diaminoheptanedioate <-> L-Glutamate + N-Succinyl-2-L-amino-6-oxoheptanedioate  (cytosol)
   Genes: WP_079229202.1 or WP_079229463.1

11. Homoserine kinase (HSK), EC 2.7.1.39
   ATP + L-Homoserine -> ADP + H+ + O-Phospho-L-homoserine  (cytosol)
   Genes: WP_079230209.1

12. Threonine synthase (THRS), EC 4.2.3.1
   H2O + O-Phospho-L-homoserine -> Phosphate + L-Threonine  (cytosol)
   Genes: WP_027920098.1

13. Threonine aldolase (THRA), EC 4.1.2.48, 4.1.2.5
   L-Threonine -> Acetaldehyde + Glycine  (cytosol)
   Genes: WP_079226251.1

14. Succinyl-diaminopimelate desuccinylase (SDPDS), EC 3.5.1.18
   H2O + N-Succinyl-LL-2,6-diaminoheptanedioate -> LL-2,6-Diaminoheptanedioate + Succinate  (cytosol)
   Genes: WP_060484497.1

15. Diaminopimelate epimerase (DAPE), EC 5.1.1.7
   LL-2,6-Diaminoheptanedioate <-> Meso-2,6-Diaminoheptanedioate  (cytosol)
   Genes: WP_027916967.1

16. Diaminopimelate decarboxylase (DAPDC), EC 4.1.1.20
   Meso-2,6-Diaminoheptanedioate + H+ -> CO2 + L-Lysine  (cytosol)
   Genes: WP_027916966.1

17. Lysine decarboxylase (LYSDC), EC 4.1.1.18
   H+ + L-Lysine -> 1,5-Diaminopentane + CO2  (cytosol)
   Genes: WP_079228969.1 or WP_079229375.1

18. L-allo-Threonine Aldolase (THRA2)
   L-Allo-threonine -> Acetaldehyde + Glycine  (cytosol)
   Genes: WP_079226251.1